Cardiolipin Biosynthesis CL(22:6(4Z,7Z,10Z,13Z,16Z,19Z)/18:2(9Z,12Z)/20:3(11Z,14Z,17Z)/18:0) (SMP0706033)

Organism: Rattus norvegicus
Category: Metabolite Pathway / Metabolic

Description:
Cardiolipin (CL) is an important component of the inner mitochondrial membrane where it constitutes about 20% of the total lipid composition. It is essential for the optimal function of numerous enzymes that are involved in mitochondrial energy metabolism (Wikipedia). Cardiolipin biosynthesis occurs mainly in the mitochondria, but there also exists an alternative synthesis route for CDP-diacylglycerol that takes place in the endoplasmic reticulum. This second route may supplement this pathway. All membrane-localized enzymes are coloured dark green in the image. First, dihydroxyacetone phosphate (or glycerone phosphate) from glycolysis is used by the cytosolic enzyme glycerol-3-phosphate dehydrogenase [NAD(+)] to synthesize sn-glycerol 3-phosphate. Second, the mitochondrial outer membrane enzyme glycerol-3-phosphate acyltransferase esterifies an acyl-group to the sn-1 position of sn-glycerol 3-phosphate to form 1-acyl-sn-glycerol 3-phosphate (lysophosphatidic acid or LPA). Third, the enzyme 1-acyl-sn-glycerol-3-phosphate acyltransferase converts LPA into phosphatidic acid (PA or 1,2-diacyl-sn-glycerol 3-phosphate) by esterifying an acyl-group to the sn-2 position of the glycerol backbone. PA is then transferred to the inner mitochondrial membrane to continue cardiolipin synthesis. Fourth, magnesium-dependent phosphatidate cytidylyltransferase catalyzes the conversion of PA into CDP-diacylglycerol. Fifth, CDP-diacylglycerol--glycerol-3-phosphate 3-phosphatidyltransferase synthesizes phosphatidylglycerophosphate (PGP). Sixth, phosphatidylglycerophosphatase and protein-tyrosine phosphatase dephosphorylates PGP to form phosphatidylglycerol (PG). Last, cardiolipin synthase catalyzes the synthesis of cardiolipin by transferring a phosphatidyl group from a second CDP-diacylglycerol to PG. It requires a divalent metal cation cofactor.

References:
PMID 15057822, PMID 22673903, PMID 15489334, PMID 15632090